De Novo Triacylglycerol Biosynthesis TG(i-22:0/a-17:0/20:0) (SMP0042023, PW042927)

Organism: Homo sapiens
Category: Metabolic

Summary
A triglyceride (TG, triacylglycerol, TAG, or triacylglyceride) is an ester derived from glycerol and three fatty acids. Triglycerides are the main constituents of body fat in humans and other animals, as well as vegetable fat. They are also present in the blood to enable the bidirectional transference of adipose fat and blood glucose from the liver, and are a major component of human skin oils. (Wikipedia) De novo biosynthesis of triglycerides is also known as the phosphatidic acid pathway, and it is mainly associated with the liver and adipose tissue. All membrane-localized enzymes are coloured dark green in the image. First, dihydroxyacetone phosphate (or glycerone phosphate) from glycolysis is used by the cytosolic enzyme glycerol-3-phosphate dehydrogenase [NAD(+)] to synthesize sn-glycerol 3-phosphate. Second, the mitochondrial outer membrane enzyme glycerol-3-phosphate acyltransferase esterifies an acyl-group to the sn-1 position of sn-glycerol 3-phosphate to form 1-acyl-sn-glycerol 3-phosphate (lysophosphatidic acid or LPA). The next three steps are localized to the endoplasmic reticulum membrane. The enzyme 1-acyl-sn-glycerol-3-phosphate acyltransferase converts LPA into phosphatidic acid (1,2-diacyl-sn-glycerol 3-phosphate) by esterifying an acyl-group to the sn-2 position of the glycerol backbone. Next, magnesium-dependent phosphatidate phosphatase catalyzes the conversion of phosphatidic acid into diacylglycerol. Last, the enzyme diacylglycerol O-acyltransferase synthesizes triacylglycerol from diacylglycerol and a fatty acyl-CoA.

Reactions
1. NADH + Dihydroxyacetone phosphate + Hydrogen Ion => NAD + Glycerol 3-phosphate; catalysed by Glycerol-3-phosphate dehydrogenase [NAD(+)], cytoplasmic (GPD1)
2. Isodocosanoyl-CoA + Glycerol 3-phosphate => Coenzyme A + LPA(i-22:0/0:0); catalysed by Glycerol-3-phosphate acyltransferase 1, mitochondrial (GPAM)
3. Anteisoheptadecanoyl-CoA + LPA(i-22:0/0:0) => Coenzyme A + PA(i-22:0/a-17:0); catalysed by 1-acyl-sn-glycerol-3-phosphate acyltransferase alpha (AGPAT1)
4. Water + PA(i-22:0/a-17:0) => DG(i-22:0/a-17:0/0:0) + Phosphate; catalysed by Phosphatidate phosphatase LPIN1 (LPIN1)
5. Eicosanoyl-CoA + DG(i-22:0/a-17:0/0:0) => Coenzyme A + TG(i-22:0/a-17:0/20:0); catalysed by Diacylglycerol O-acyltransferase 1 (DGAT1)

Linked pathways
Glycolysis via Dihydroxyacetone phosphate

Proteins
Glycerol-3-phosphate acyltransferase 1, mitochondrial (GPAM, Q9HCL2); Glycerol-3-phosphate dehydrogenase [NAD(+)], cytoplasmic (GPD1, P21695); 1-acyl-sn-glycerol-3-phosphate acyltransferase alpha (AGPAT1, Q99943); Diacylglycerol O-acyltransferase 1 (DGAT1, O75907); Phosphatidate phosphatase LPIN1 (LPIN1, Q14693)

Metabolites
Anteisoheptadecanoyl-CoA; Coenzyme A; DG(i-22:0/a-17:0/0:0); Dihydroxyacetone phosphate; Eicosanoyl-CoA; Glycerol 3-phosphate; Hydrogen Ion; Isodocosanoyl-CoA; LPA(i-22:0/0:0); NAD; NADH; PA(i-22:0/a-17:0); Phosphate; TG(i-22:0/a-17:0/20:0); Water

References
PMID 18238778, PMID 21873652, PMID 16214399, PMID 8944226, PMID 24549054, PMID 7772607, PMID 14702039, PMID 17974005